D-Amino acid metabolism - Methanothermobacter sp. CaT2
KEGG pathway metc00470
Organism: Methanothermobacter sp. CaT2 (Prokaryotes > Archaea > Methanobacteriota > Methanothermobacter)
Genes are placed on KEGG's reference pathway by orthology. The organism may not use every step.
Class: Metabolism > Metabolism of other amino acids

[Reactions]
  D-Glutamine => D-Glutamate. D-Glutamine + H2O <=> D-Glutamate + Ammonia (R01579, EC 3.5.1.2). Catalysed by phosphoribosylformylglycinamidine synthase subunit PurQ / glutaminase: MTCT_0134.
  D-Glutamate => UDP-N-acetylmuramoyl-L-alanyl-D-glutamate. ATP + UDP-N-acetylmuramoyl-L-alanine + D-Glutamate <=> ADP + Orthophosphate + UDP-N-acetylmuramoyl-L-alanyl-D-glutamate (R02783, EC 6.3.2.9). Catalysed by UDP-N-acetylmuramoylalanine--D-glutamate ligase: MTCT_0457.
  LL-2,6-Diaminoheptanedioate <=> meso-2,6-Diaminoheptanedioate (R02735, EC 5.1.1.7). Catalysed by diaminopimelate epimerase: MTCT_1210.
  meso-2,6-Diaminoheptanedioate => L-Lysine. meso-2,6-Diaminoheptanedioate <=> L-Lysine + CO2 (R00451, EC 4.1.1.20). Catalysed by diaminopimelate decarboxylase: MTCT_1211.
